One subsystem of 387090.0 (lanl/friendlyNets), a genome-scale metabolic model of Phocaeicola coprophilus: 3 reactions and 2 genes.
The model file names no subsystems; reactions are grouped by the subsystem or pathway that their identifiers have in BiGG, VMH, KEGG or MetaCyc, so a group may be only a fragment of its pathway.

1. Sedoheptulose 1,7-bisphosphate D-glyceraldehyde-3-phosphate-lyase, EC 4.1.2.-, 4.1.2.13
   Sedoheptulose 1,7-bisphosphate ⇌ D-Erythrose4-phosphate + Glycerone-phosphate  (cytosol)
   Genes: QRO24832.1

2. D-Fructose 6-phosphate:D-glyceraldehyde-3-phosphate glycolaldehyde transferase, EC 2.2.1.1
   D-fructose-6-phosphate + Glyceraldehyde3-phosphate ⇌ D-Xylulose5-phosphate + D-Erythrose4-phosphate  (cytosol)
   Genes: QRO25244.1

3. D-fructose-6-phosphate D-erythrose-4-phosphate-lyase (adding phosphate, acetyl-phosphate-forming), EC 4.1.2.22
   6-O-phosphonato-beta-D-fructofuranose + Phosphate → H2O + Acetylphosphate + D-Erythrose4-phosphate  (cytosol)

Genes: QRO24832.1, QRO25244.1

Subsystem: Carbon fixation in photosynthetic organisms